Pathway: C5-Branched dibasic acid metabolism - Rhodococcus sp. 21391
KEGG pathway rhzq00660
Organism: Rhodococcus sp. 21391 (Prokaryotes > Bacteria > Actinomycetota > Rhodococcus)
Derived from the reference map by orthology, which does not show that the pathway is active here.
Only part of this genome's gene assignments is listed here.
Class: Metabolism > Carbohydrate metabolism

Isoleucine biosynthesis, pyruvate => 2-oxobutanoate (module M00535, partly present)
1. Pyruvate => (R)-2-Methylmalate. Reaction R07399.
2. (R)-2-Methylmalate <=> 2-Methylmaleate. (R)-2-Methylmalate <=> 2-Methylmaleate + H2O (R03896, EC 4.2.1.35). Catalysed by 3-isopropylmalate/(R)-2-methylmalate dehydratase large subunit: leuC (GO592_17005); 3-isopropylmalate/(R)-2-methylmalate dehydratase small subunit: leuD (GO592_17000).
3. 2-Methylmaleate <=> D-erythro-3-Methylmalate. 2-Methylmaleate + H2O <=> D-erythro-3-Methylmalate (R03898, EC 4.2.1.35). Catalysed by 3-isopropylmalate/(R)-2-methylmalate dehydratase large subunit: leuC; 3-isopropylmalate/(R)-2-methylmalate dehydratase small subunit: leuD.
4. D-erythro-3-Methylmalate <=> 2-Oxobutanoate. 2-Oxobutanoate + CO2 + NADH + H+ <=> D-erythro-3-Methylmalate + NAD+ (R00994, EC 1.1.1.85). Catalysed by 3-isopropylmalate dehydrogenase: GO592_17050.

Further reactions
- Pyruvate => (S)-2-Acetolactate. (S)-2-Acetolactate + CO2 <=> 2 Pyruvate (R00226, EC 2.2.1.6). Catalysed by acetolactate synthase I/III small subunit: ilvN (GO592_17065).
- Itaconate <=> Itaconyl-CoA. ATP + Itaconate + CoA <=> ADP + Orthophosphate + Itaconyl-CoA (R02404, EC 6.2.1.5). Catalysed by succinyl-CoA synthetase alpha subunit: sucD (GO592_21865); succinyl-CoA synthetase beta subunit: sucC (GO592_21870).
